Tyrosine metabolism in Faecalibacterium prausnitzii L2-6
Subsystem of Path2Models BMID000000142573, a genome-scale metabolic model of Faecalibacterium prausnitzii L2-6. It holds 3 reactions and 1 gene.
The model assigns no subsystems; reactions are grouped by the KEGG pathway of their KEGG reaction, so a group may be only a fragment of its pathway. Arrows are two-way because the pipeline did not curate directions.

- 2-oxoglutarate + L-tyrosine zwitterion ⇌ 3-(4-hydroxyphenyl)pyruvate + L-glutamate in the intracellular. L-tyrosine:2-oxoglutarate aminotransferase (EC 2.6.1.1, 2.6.1.5, 2.6.1.57, 2.6.1.9), encoded by FP2_11280.
- H(+) + H2O + dioxygen + L-tyrosine zwitterion ⇌ H(+) + NH4(+) + 3-(4-hydroxyphenyl)pyruvate + hydrogen peroxide in the intracellular. L-Tyrosine:oxygen oxidoreductase (deaminating) (EC 1.4.3.2), encoded by FP2_11280.
- pyruvate + L-tyrosine zwitterion ⇌ 3-(4-hydroxyphenyl)pyruvate + L-alanine zwitterion in the intracellular. L-tyrosine:pyruvate aminotransferase (EC 2.6.1.58), encoded by FP2_11280.